TBhypo680 (celawson87/reverseEcology), a genome-scale metabolic model of an organism or community that the file does not name: subsystems with one or two reactions
The model file names no subsystems; reactions are grouped by the subsystem or pathway that their identifiers have in BiGG, VMH, KEGG or MetaCyc, so a group may be only a fragment of its pathway.

1. Butanoyl-CoA:(acceptor) 2,3-oxidoreductase, EC 1.3.1.44, 1.3.8.1
   NADH + H+ + Crotonyl-CoA → NAD + Butyryl-CoA  (cytosol)
   Genes: TBhypo680_CDS_1176
Subsystem: Lysine degradation

1. L-Phenylalanine carboxy-lyase, EC 4.1.1.28, 4.1.1.53
   L-Phenylalanine + H+ → CO2 + Phenethylamine  (cytosol)
   Genes: TBhypo680_CDS_523
2. L-Phenylalanine:2-oxoglutarate aminotransferase, EC 2.6.1.1, 2.6.1.5, 2.6.1.57
   2-Oxoglutarate + L-Phenylalanine ⇌ L-Glutamate + Phenylpyruvate  (cytosol)
   Genes: TBhypo680_CDS_1046 and unknown gene
Subsystem: Phenylalanine metabolism

1. 1D-myo-Inositol 3-phosphate phosphahydrolase, EC 3.1.3.25
   H2O + Inositol 3-phosphate → Phosphate + H+ + L-Inositol  (cytosol)
   Genes: TBhypo680_CDS_402
2. ATP:D-glucose 6-phosphotransferase, EC 2.7.1.1, 2.7.1.2
   ATP + D-Glucose ⇌ ADP + D-glucose-6-phosphate  (cytosol)
   Genes: TBhypo680_CDS_1242
Subsystem: Streptomycin biosynthesis

1. 1-Deoxy-D-xylulose-5-phosphate pyruvate-lyase (carboxylating), EC 2.2.1.7
   Pyruvate + H+ + Glyceraldehyde3-phosphate → CO2 + 1-deoxy-D-xylulose5-phosphate  (cytosol)
   Genes: TBhypo680_CDS_1252
2. ATP:thiamin-phosphate phosphotransferase, EC 2.7.4.16
   ATP + Thiamine phosphate ⇌ ADP + TPP  (cytosol)
   Genes: TBhypo680_CDS_261
Subsystem: Thiamine metabolism

1. D-Glucose-6-phosphate:NADP+ 1-oxoreductase, EC 1.1.1.363, 1.1.1.49
   NADP + D-glucose-6-phosphate ⇌ NADPH + H+ + 6-phospho-D-glucono-1-5-lactone  (cytosol)
   Genes: TBhypo680_CDS_363
Subsystem: pentose phosphate pathway (oxidative branch) I

1. ATP:D-fructose-6-phosphate 1-phosphotransferase, EC 2.7.1.11
   ATP + D-fructose-6-phosphate ⇌ ADP + D-fructose-1,6-bisphosphate  (cytosol)
   Genes: TBhypo680_CDS_427
2. D-Fructose-1,6-bisphosphate D-glyceraldehyde-3-phosphate-lyase, EC 4.1.2.13
   D-fructose-1,6-bisphosphate ⇌ Glycerone-phosphate + Glyceraldehyde3-phosphate  (cytosol)
   Genes: TBhypo680_CDS_204 or TBhypo680_CDS_964
Subsystem: Methane metabolism

1. GTP 7,8-8,9-dihydrolase, EC 3.5.4.16
   H2O + GTP → Formate + H+ + 7,8-Dihydroneopterin 3'-triphosphate  (cytosol)
   Genes: TBhypo680_CDS_1118
Subsystem: superpathway of chorismate metabolism

1. L-Alanine racemase, EC 5.1.1.1
   L-Alanine ⇌ D-Alanine  (cytosol)
   Genes: TBhypo680_CDS_833
2. D-AlanineD-Alanine ligase (ADP-forming), EC 6.3.2.4
   ATP + 2 D-Alanine → ADP + Phosphate + H+ + Ala-Ala  (cytosol)
   Genes: TBhypo680_CDS_268
Subsystem: D-Alanine metabolism

1. myo-Inositol 4-phosphate phosphahydrolase, EC 3.1.3.25
   H2O + Inositol 4-phosphate → Phosphate + H+ + L-Inositol  (cytosol)
   Genes: TBhypo680_CDS_402
2. myo-Inositol 1-phosphate phosphahydrolase, EC 3.1.3.25
   H2O + Inositol 1-phosphate → Phosphate + H+ + L-Inositol  (cytosol)
   Genes: TBhypo680_CDS_402
Subsystem: Inositol phosphate metabolism

1. ATP:riboflavin 5'-phosphotransferase, EC 2.7.1.26
   ATP + Riboflavin ⇌ ADP + FMN  (cytosol)
   Genes: TBhypo680_CDS_830 and TBhypo680_CDS_830
2. ATP:FMN adenylyltransferase, EC 2.7.7.2
   ATP + FMN → PPi + FAD  (cytosol)
   Genes: TBhypo680_CDS_830 and TBhypo680_CDS_830
Subsystem: Riboflavin metabolism

1. Pantoate beta alanine ligase AMP forming, EC 6.3.2.1
   ATP + beta-Alanine + Pantoate → PPi + AMP + PAN  (cytosol)
   Genes: TBhypo680_CDS_1114
2. 3-Oxopropanoate:NAD+ oxidoreductase (decarboxylating,, EC 1.2.1.18, 1.2.1.27
   NAD + CoA + 3-Oxopropanoate ⇌ NADH + CO2 + Acetyl-CoA  (cytosol)
   Genes: TBhypo680_CDS_1158
Subsystem: beta-Alanine metabolism

1. Formate:NAD+ oxidoreductase, EC 1.17.1.9, 1.2.1.2
   NAD + Formate → NADH + CO2  (cytosol)
   Genes: TBhypo680_CDS_725
2. hydrogen-peroxide:hydrogen-peroxide oxidoreductase, EC 1.11.1.21, 1.11.1.6
   2 H2O2 → 2 H2O + O2  (cytosol)
   Genes: TBhypo680_CDS_954 or TBhypo680_CDS_170
Subsystem: Glyoxylate and dicarboxylate metabolism

1. membrane alanyl aminopeptidase, EC 3.4.11.1, 3.4.11.2, 3.4.11.23
   H2O + Cys-Gly ⇌ Glycine + L-Cysteine  (cytosol)
   Genes: TBhypo680_CDS_589 or TBhypo680_CDS_865 or (TBhypo680_CDS_53 or TBhypo680_CDS_634)
Subsystem: Glutathione metabolism

1. D-Fructose 6-phosphate:D-glyceraldehyde-3-phosphate glycolaldehyde, EC 2.2.1.1
   D-fructose-6-phosphate + Glyceraldehyde3-phosphate ⇌ D-Xylulose5-phosphate + D-Erythrose4-phosphate  (cytosol)
   Genes: TBhypo680_CDS_132 or TBhypo680_CDS_956
2. Sedoheptulose 1,7-bisphosphate D-glyceraldehyde-3-phosphate-lyase, EC 4.1.2.-, 4.1.2.13
   Sedoheptulose 1,7-bisphosphate ⇌ Glycerone-phosphate + D-Erythrose4-phosphate  (cytosol)
   Genes: TBhypo680_CDS_204 or TBhypo680_CDS_964
Subsystem: Carbon fixation in photosynthetic organisms

1. L-Tyrosine carboxy-lyase, EC 4.1.1.25, 4.1.1.28
   H+ + L-Tyrosine → CO2 + Tyramine  (cytosol)
   Genes: TBhypo680_CDS_523
Subsystem: Tyrosine metabolism

1. ATP synthase (four protons for one ATP), EC 3.6.3.14, 7.1.2.2
   ADP [cytosol] + Phosphate [cytosol] + 4 H+ [extracellular] ⇌ H2O [cytosol] + ATP [cytosol] + 3 H+ [cytosol]
   Genes: unknown genes and TBhypo680_CDS_880 and unknown gene and TBhypo680_CDS_315 and unknown genes
Subsystem: ATP biosynthesis

1. ATP:Sedoheptulose 7-phosphate 1-phosphotransferase, EC 2.7.1.11
   ATP + Sedoheptulose7-phosphate ⇌ ADP + Sedoheptulose 1,7-bisphosphate  (cytosol)
   Genes: TBhypo680_CDS_427
Subsystem: sedoheptulose bisphosphate bypass

1. L-Tryptophan decarboxy-lyase, EC 4.1.1.105, 4.1.1.28
   L-Tryptophan + H+ → CO2 + Tryptamine  (cytosol)
   Genes: TBhypo680_CDS_523
2. L-Tryotophan indole-lyase (deaminating), EC 4.1.99.1
   H2O + L-Tryptophan → NH3 + Pyruvate + indol  (cytosol)
   Genes: TBhypo680_CDS_1200
Subsystem: Tryptophan metabolism

1. NADH dehydrogenase (ubiquinone-8 ), EC 1.6.5.2, 1.6.5.3, 1.6.5.9
   NADH + H+ + Ubiquinone-8 → NAD + Ubiquinol-8  (cytosol)
   Genes: TBhypo680_CDS_468 or TBhypo680_CDS_12 or TBhypo680_CDS_469
2. succinate dehydrogenase (irreversible), EC 1.3.5.1, 1.3.99.1
   Succinate + Ubiquinone-8 ⇌ Fumarate + Ubiquinol-8  (cytosol)
   Genes: (TBhypo680_CDS_1011 and TBhypo680_CDS_1012) or TBhypo680_CDS_1012
Subsystem: aerobic respiration I (cytochrome c)

1. L-Glutamate:tRNA(Glu) ligase (AMP-forming), EC 6.1.1.17, 6.1.1.24
   ATP + L-Glutamate + H+ + tRNA-Glu → PPi + AMP + L-Glutamyl-tRNA-Glu  (cytosol)
   Genes: TBhypo680_CDS_137
2. Coproporphyrinogen:oxygen oxidoreductase(decarboxylating), EC 1.3.3.3
   O2 + 2 H+ + CoproporphyrinogenIII ⇌ 2 H2O + 2 CO2 + ProtoporphyrinogenIX  (cytosol)
   Genes: TBhypo680_CDS_493
Subsystem: Porphyrin and chlorophyll metabolism

1. dihydoorotic acid dehydrogenase (quinone8), EC 1.3.3.1, 1.3.5.2
   S-Dihydroorotate + Ubiquinone-8 → Orotate + Ubiquinol-8  (cytosol)
   Genes: TBhypo680_CDS_887 and TBhypo680_CDS_886
Subsystem: superpathway of histidine, purine, and pyrimidine biosynthesis

1. ATP:alpha-D-glucose-1-phosphate adenyltransferase, EC 2.7.7.27
   ATP + Glucose-1-phosphate ⇌ PPi + ADPglucose  (cytosol)
   Genes: TBhypo680_CDS_746 and unknown gene
2. alpha-D-Glucoside glucohydrolase, EC 3.2.1.20
   H2O + Maltose → 2 D-Glucose  (cytosol)
   Genes: (TBhypo680_CDS_870 or TBhypo680_CDS_602) or TBhypo680_CDS_857
Subsystem: Starch and sucrose metabolism

1. UDP-N-acetylglucosamine:undecaprenylphosphate N-acetylglucosamine -1-phosphate transferase, EC 2.7.8.33
   UDP-N-acetylglucosamine + Undecaprenylphosphate ⇌ UMP + Undecaprenyl diphospho N-acetyl-glucosamine  (cytosol)
   Genes: TBhypo680_CDS_323 or TBhypo680_CDS_229
Subsystem: enterobacterial common antigen biosynthesis

1. Farnesyl diphosphate:Isopentenyl diphosphate farnesyl transferase, EC 2.5.1.-
   Isopentenyldiphosphate + Farnesyldiphosphate → PPi + trans,trans,cis-Geranylgeranyl diphosphate  (cytosol)
   Genes: TBhypo680_CDS_820 or TBhypo680_CDS_978
Subsystem: rubber biosynthesis

1. Succinate:(acceptor) oxidoreductase, EC 1.3.99.1
   Fumarate + FADH2 → FAD + Succinate  (cytosol)
   Genes: TBhypo680_CDS_1011 and unknown gene and TBhypo680_CDS_1012
Subsystem: Carbon fixation pathways in prokaryotes

1. Pyrophosphate phosphohydrolase, EC 3.6.1.1
   H2O + PPi → 2 Phosphate + 2 H+  (cytosol)
   Genes: TBhypo680_CDS_879
Subsystem: (aminomethyl)phosphonate degradation